One subsystem of Photorhabdus_luminescens_subsp._laumondii_TTO1_SEED_model (yw595/SEED), a genome-scale metabolic model of Photorhabdus laumondii subsp. laumondii TTO1: 22 reactions and 19 genes.

- H2S2O3 + O-Acetyl-L-homoserine + trdrd ⇌ Acetate + Sulfite + Homocysteine + trdox in the cytosol. O-Acetyl-L-homoserine acetate-lyase (adding methanethiol) (EC 2.5.1.49), encoded by peg.3358.
- L-Cysteine + O-Acetyl-L-homoserine ⇌ Acetate + Cystathionine in the cytosol. O-Acetyl-L-homoserine succinate-lyase (adding cysteine) (EC 2.5.1.49), encoded by peg.4539.
- H2S2O3 + O-Acetyl-L-serine + trdrd ⇌ Acetate + Sulfite + L-Cysteine + trdox in the cytosol. cysteine synthase (Thiosulfate) (EC 4.2.99.8), encoded by (peg.1319) or (peg.3689).
- H2O + L-Cysteine → NH3 + Pyruvate + H2S in the cytosol. L-Cysteine L-homocysteine-lyase (deaminating) (EC 4.4.1.1), encoded by (peg.3765) or (peg.499).
- H2S + O-Acetyl-L-homoserine → Acetate + H+ + Homocysteine in the cytosol. O-Acetyl-L-homoserine acetate-lyase (adding methanethiol) (EC 2.5.1.49), encoded by peg.3358.
- Homocysteine + 5-Methyltetrahydropteroyltri-L-glutamate ⇌ L-Methionine + Tetrahydropteroyltri-L-glutamate in the cytosol. 5-Methyltetrahydropteroyltri-L-glutamate:L-homocysteine (EC 2.1.1.14), encoded by peg.4216.
- H2O + ATP + L-Methionine → Phosphate + PPi + S-Adenosyl-L-methionine in the cytosol. ATP:L-methione S-adenosyltransferase (EC 2.5.1.6), encoded by peg.3515.
- S-Ribosylhomocysteine ⇌ Homocysteine + 4-5-dihydroxy-2-3-pentanedione in the cytosol. S-(5-deoxy-D-ribos-5-yl)-L-homocysteine homocysteine-lyase (EC 4.4.1.21), encoded by peg.1188.
- L-Serine + Homocysteine ⇌ H2O + Cystathionine in the cytosol. L-Serine hydro-lyase (adding homocysteine) (EC 4.2.1.22), encoded by peg.500.
- H2O + Cystathionine → NH3 + L-Cysteine + 2-Oxobutyrate in the cytosol. L-Cystathionine Lysteine-lyase (deaminating) (EC 4.4.1.1), encoded by peg.499.
- Succinate + Cystathionine ⇌ L-Cysteine + O-Succinyl-L-homoserine in the cytosol. O-Succinyl-L-homoserine succinate-lyase (adding cysteine) (EC 4.2.99.9), encoded by peg.4539.
- H2O + O-Succinyl-L-homoserine → NH3 + Succinate + H+ + 2-Oxobutyrate in the cytosol. O-Succinyl-L-homoserine succinate-lyase (adding cysteine) (EC 2.5.1.48), encoded by peg.4539.
- H2S + O-Succinyl-L-homoserine ⇌ Succinate + H+ + Homocysteine in the cytosol. O-Succinyl-L-homoserine succinate-lyase (adding cysteine) (EC 2.5.1.48), encoded by peg.3358.
- H2O + Cystathionine → NH3 + Pyruvate + Homocysteine in the cytosol. Cystathionine L-homocysteine-lyase (deaminating) (EC 4.4.1.8), encoded by peg.3765.
- H2S + O-Acetyl-L-serine → Acetate + H+ + L-Cysteine in the cytosol. O3-Acetyl-L-serine acetate-lyase (adding hydrogen sulfide) (EC 2.5.1.65), encoded by (peg.1319) or (peg.3689) or (peg.1315) or (peg.4355).
- NAD + 5-Methyltetrahydrofolate ⇌ NADH + H+ + 5-10-Methylenetetrahydrofolate in the cytosol. 5-methyltetrahydrofolate:NAD+ oxidoreductase (EC 1.5.1.20), encoded by peg.4537.
- NADP + 5-Methyltetrahydrofolate ⇌ NADPH + H+ + 5-10-Methylenetetrahydrofolate in the cytosol. 5-methyltetrahydrofolate:NADP+ oxidoreductase (EC 1.5.1.20), encoded by peg.4537.
- NADP + L-Homoserine ⇌ NADPH + H+ + L-Aspartate4-semialdehyde in the cytosol. L-Homoserine:NADP+ oxidoreductase (EC 1.1.1.3), encoded by (peg.4538) or (peg.537).
- Acetyl-CoA + L-Serine → CoA + O-Acetyl-L-serine in the cytosol. serine O-acetyltransferase (EC 2.3.1.30), encoded by peg.4614.
- ATP + L-Homoserine ⇌ ADP + O-Phospho-L-homoserine in the cytosol. ATP:L-homoserine O-phosphotransferase (EC 2.7.1.39), encoded by peg.538.
- H2O + S-Adenosyl-homocysteine ⇌ Adenine + S-Ribosylhomocysteine in the cytosol. S-Adenosyl-L-homocysteine homocysteinylribohydrolase (EC 3.2.2.9), encoded by peg.866.
- Succinyl-CoA + L-Homoserine → CoA + O-Succinyl-L-homoserine in the cytosol. Succinyl-CoA:L-homoserine O-succinyltransferase (EC 2.3.1.46), encoded by peg.4193.

Subsystem: Methionine Biosynthesis